AGORA2 Salmonella enterica subsp enterica serovar Agona str 50 E 08: Glutamate metabolism
Organism: Salmonella enterica subsp enterica serovar Agona str 50 E 08
12 reactions and 18 genes.

1. D-Glutamate hydro-lyase (cyclizing) (GLUHL)
   D-Glutamate <=> 5-Oxo-D-proline + H2O  (cytosol)
   Genes: SA50_RS17165

2. glutamate racemase (GLUR), EC 5.1.1.3
   D-Glutamate <=> L-glutamate  (cytosol)
   Genes: 1265662.3.2722.peg
   MetaNetX MNXR31606

3. L-Alanine Transaminase (ALATA_L), EC 2.6.1.2
   2-Oxoglutarate + L-alanine <=> L-glutamate + Pyruvate  (cytosol)
   Genes: 1265662.3.3457.peg
   Rhea 19456; KEGG R00258; MetaNetX MNXR95698

4. ATP:L-glutamate 1-phosphotransferase (G1PT)
   ATP + L-glutamate + H+ <=> ADP + L-Glutamyl 1-phosphate  (cytosol)
   Genes: SA50_RS24860 or WP_000111274.1

5. Glutamine Synthetase (GLNS), EC 6.3.1.2
   ATP + L-glutamate + Ammonium => ADP + L-glutamine + H+ + phosphate  (cytosol)
   Genes: 1265662.3.2865_18.peg
   Rhea 16172; KEGG R00253; MetaNetX MNXR100024

6. glutaminase (GLUN), EC 1.4.1.13, 1.4.7.1, 3.5.1.2, 3.5.1.38, 4.3.3.6, 6.3.4.2, 6.3.5.2, 6.3.5.4, 6.3.5.5
   L-glutamine + H2O => L-glutamate + Ammonium  (cytosol)
   Genes: 1265662.3.746.peg
   Rhea 15892; KEGG R00256; MetaNetX MNXR100030

7. Glutamate Decarboxylase (GLUDC), EC 4.1.1.15
   L-glutamate + H+ => 4-Aminobutanoate + CO2  (cytosol)
   Genes: WP_001278580.1 or WP_000978690.1
   Rhea 17788; KEGG R00261; MetaNetX MNXR95942

8. 4-aminobutyrate transaminase (ABTA), EC 2.6.1.19
   4-Aminobutanoate + 2-Oxoglutarate => L-glutamate + Succinic semialdehyde  (cytosol)
   Genes: SA50_RS08770

9. L-Glutamate:NADP+ oxidoreductase (transaminating) (GLUOX), EC 1.4.1.13
   2 L-glutamate + NADP+ <=> 2-Oxoglutarate + L-glutamine + H+ + NADPH  (cytosol)
   Genes: (SA50_RS22070 or SA50_RS09100 or SA50_RS17220) and SA50_RS09105
   MetaNetX MNXR31609

10. glutamate synthase (NADH2) (GLUSx), EC 1.4.1.13
   2-Oxoglutarate + L-glutamine + H+ + NADH => 2 L-glutamate + NAD+  (cytosol)
   Genes: 1265662.3.3267_2.peg or 1265662.3.401_2.peg or 1265662.3.402_1.peg
   MetaNetX MNXR31608

11. 1-pyrroline-5-carboxylate dehydrogenase (P5CD), EC 1.5.1.12
   1-Pyrroline-5-carboxylate + 2 H2O + NAD+ => L-glutamate + H+ + NADH  (cytosol)
   Genes: SA50_RS22715
   MetaNetX MNXR69619

12. 1-pyrroline-5-carboxylate dehydrogenase (PUTA3), EC 1.5.1.12
   L-Glutamate 5-semialdehyde + H2O + NAD+ => L-glutamate + 2 H+ + NADH  (cytosol)
   Genes: SA50_RS22715
   MetaNetX MNXR32297

Genes: SA50_RS08770, 1265662.3.3457.peg, SA50_RS24860, WP_000111274.1, 1265662.3.2865_18.peg, WP_001278580.1, WP_000978690.1, SA50_RS17165, 1265662.3.746.peg, SA50_RS22070, SA50_RS09100, SA50_RS17220, SA50_RS09105, 1265662.3.2722.peg, 1265662.3.3267_2.peg, 1265662.3.401_2.peg, 1265662.3.402_1.peg, SA50_RS22715